One subsystem of AGORA2 Escherichia coli KTE130, a genome-scale metabolic model of Escherichia coli KTE130, version 2.01: 18 reactions and 27 genes.

- 5-hydroxy-L-tryptophan + H+ -> CO2 + Serotonin in the cytosol. 5-Hydroxy-L-Tryptophan Decarboxy-Lyase (EC 4.1.1.28), encoded by WP_001005586.1 or A1YG_RS00255. MetaNetX MNXR95078.
- 5-hydroxykynurenine + H+ -> 5-Hydroxykynurenamine + CO2 in the cytosol. 5-Hydroxykynurenamine Decarboxy-Lyase (EC 4.1.1.28), encoded by A1YG_RS00255 or WP_001005586.1. MetaNetX MNXR279.
- 2 Acetyl-CoA <-> Acetoacetyl-CoA + CoA in the cytosol. Acetyl Coenzyme A C-Acetyltransferase (EC 2.3.1.9), encoded by (A1YG_RS08755 or WP_000531952.1 or A1YG_RS00795 or WP_000438725.1 or A1YG_RS09365) or (A1YG_RS08755 or WP_000656030.1 or A1YG_RS09365 or WP_000786547.1 or A1YG_RS00795 or A1YG_RS06290). Rhea 21039; KEGG R00238; MetaNetX MNXR95194.
- chorismate + L-glutamine -> anthranilate + L-glutamate + H+ + Pyruvate in the cytosol. anthranilate synthase (EC 4.1.3.27), encoded by 1182715.3.1969_1.peg. MetaNetX MNXR32743.
- anthranilate + 5-Phospho-alpha-D-ribose 1-diphosphate -> Diphosphate + N-(5-Phospho-D-ribosyl)anthranilate in the cytosol. anthranilate phosphoribosyltransferase (EC 2.4.2.18), encoded by 1182715.3.1968_5.peg. MetaNetX MNXR68365.
- N-(5-Phospho-D-ribosyl)anthranilate <-> 1-(2-Carboxyphenylamino)-1-deoxy-D-ribulose 5-phosphate in the cytosol. phosphoribosylanthranilate isomerase (EC 5.3.1.24), encoded by 1182715.3.1967_9_6.peg. MetaNetX MNXR4422.
- 1-(2-Carboxyphenylamino)-1-deoxy-D-ribulose 5-phosphate + H+ -> C-(3-Indolyl)-glycerol 3-phosphate + CO2 + H2O in the cytosol. indole-3-glycerol-phosphate synthase (EC 4.1.1.48), encoded by 1182715.3.1967_9_6.peg. MetaNetX MNXR3091.
- C-(3-Indolyl)-glycerol 3-phosphate + L-serine -> Glyceraldehyde 3-phosphate + H2O + L-tryptophan in the cytosol. tryptophan synthase (indoleglycerol phosphate) (EC 4.2.1.20), encoded by 1182715.3.1965_10.peg or 1182715.3.1966_11.peg. MetaNetX MNXR7565.
- C-(3-Indolyl)-glycerol 3-phosphate <-> Glyceraldehyde 3-phosphate + Indole in the cytosol. (1S,2R)-1-C-(indol-3-yl)glycerol 3-phosphate (EC 4.2.1.20), encoded by (A1YG_RS14765 and A1YG_RS14760) or A1YG_RS19415. MetaNetX MNXR9546.
- Indole + L-serine -> H2O + L-tryptophan in the cytosol. tryptophan synthase (indole) (EC 4.2.1.122, 4.2.1.20), encoded by (A1YG_RS14760 and A1YG_RS14765) or A1YG_RS19415.
- H+ + L-tryptophan -> CO2 + Tryptamine in the cytosol. L-Tryptophan Decarboxy-Lyase (EC 4.1.1.28), encoded by A1YG_RS00255 or WP_001005586.1. Rhea 30342; KEGG R00685; MetaNetX MNXR101250.
- O2 + L-tryptophan -> CO2 + H2O + Indole-3-acetamide in the cytosol. Tryptophan 2-monooxygenase (EC 1.13.12.3), no gene assigned. MetaNetX MNXR7538.
- H2O + L-tryptophan -> Indole + Ammonium + Pyruvate in the cytosol. Tryptophanase (L-tryptophan) irreversible, no gene assigned.
- chorismate + Ammonium -> anthranilate + H2O + H+ + Pyruvate in the cytosol. anthranilate synthase 2 (EC 4.1.3.27), encoded by (A1YG_RS14745 and A1YG_RS14750) or (WP_000052206.1 or A1YG_RS19580). MetaNetX MNXR81688.
- 5-(beta-Formylethyl)-4,6-dihydroxypicolinate + H2O + NADP+ <-> 5-(beta-Carboxyethyl)-4,6-dihydroxypicolinate + 2 H+ + NADPH in the cytosol. 5-(2-Formylethyl)-4,6-dihydroxypicolinate: NADP+ Oxidoreductase, encoded by WP_000799956.1 or A1YG_RS02920.
- 5-(beta-Formylethyl)-4,6-dihydroxypicolinate + H2O + NAD+ <-> 5-(beta-Carboxyethyl)-4,6-dihydroxypicolinate + 2 H+ + NADH in the cytosol. 5-(2-Formylethyl)-4,6-dihydroxypicolinate: NAD+ Oxidoreductase, encoded by WP_000799956.1 or A1YG_RS02920.
- 2 3-hydroxyanthranilate + 4 O2 -> Cinnavalininate + 2 Hydrogen peroxide + 4 H+ + 2 superoxide in the cytosol. Catalase (EC 1.11.1.6), encoded by A1YG_RS12535 or A1YG_RS00320. KEGG R02670.
- cis,cis-2-amino-3-(3-oxoprop-1-enyl)but-2-enedioate + H+ -> 2-aminomuconate 6-semialdehyde(1-) + CO2 in the cytosol. Picolinic Acid Decarboxylase (EC 4.1.1.45), encoded by WP_001265681.1. Rhea 16560; KEGG R04323; MetaNetX MNXR102410.

Subsystem: Tryptophan metabolism